Pathway: Nitrogen cycle - Nitrosarchaeum sp. AC2
KEGG pathway nic01310
Organism: Nitrosarchaeum sp. AC2 (Prokaryotes > Archaea > Nitrososphaerota > Nitrosarchaeum)
Projected from a reference pathway through KEGG orthologs, so not all of it need apply to this organism.
Class: Pathway map

Reactions:
- Ammonia => Hydroxylamine. Ammonia + Oxygen + Ubiquinol <=> Hydroxylamine + H2O + Ubiquinone (R00148, EC 1.14.99.39). Catalysed by methane/ammonia monooxygenase subunit B: DSQ20_08780; methane/ammonia monooxygenase subunit C: DSQ20_08775.
- Nitrite => Nitric oxide. Nitric oxide + H2O + Ferricytochrome c <=> Nitrite + Ferrocytochrome c + H+ (R00783, EC 1.7.2.1). Catalysed by nitrite reductase (NO-forming): DSQ20_05770, DSQ20_07825.
- Nitrite => Nitric oxide. Nitric oxide + H2O + Oxidized azurin <=> Nitrite + Reduced azurin + H+ (R00785, EC 1.7.2.1). Catalysed by nitrite reductase (NO-forming): DSQ20_05770, DSQ20_07825.
